Nitrogen metabolism - Enterobacter sp. AN-K1
KEGG pathway enk00910
Organism: Enterobacter sp. AN-K1 (Prokaryotes > Bacteria > Enterobacteria > Enterobacter)
Derived from the reference map by orthology, which does not show that the pathway is active here.
Class: Metabolism > Energy metabolism

The biological process of the nitrogen cycle is a complex interplay among different microorganisms catalyzing different reactions, where nitrogen is found in various oxidation states ranging from +5 in nitrate to -3 in ammonia. The core nitrogen cycle involves four reduction pathways and two oxidation pathways. Nitrogen fixation is the process of reducing atmospheric molecular nitrogen to ammonia, a biologically useful reduced form incorporated into amino acids and other vital compounds. The ability of fixing atmospheric nitrogen by the nitrogenase enzyme complex is present in restricted prokaryotes (diazotrophs). The other reduction pathways are assimilatory nitrate reduction and dissimilatory nitrate reduction both for conversion to ammonia, and denitrification. Denitrification is a respiration in which nitrate or nitrite is reduced as a terminal electron acceptor under low oxygen or anoxic conditions, producing gaseous nitrogen compounds (N2, NO and N2O) to the atmosphere. The two oxidation pathways are nitrification and anaerobic ammonium oxidation (anammox). Nitrification is the oxidation of ammonia (NH3) with oxygen into nitrite followed by the oxidation of nitrite into nitrate. The first step is performed by ammonia-oxidizing microorganisms (e.g., Nitrosomonas and Nitrosococcus) and the second step by nitrite-oxidizing microorganisms (e.g., Nitrobacter). Anammox is a biochemical process of oxidizing ammonium (NH4+) into dinitrogen gas (N2) using nitrite as an electron acceptor. It occurs in the anammoxosome, a membrane bound compartment inside the cytoplasm, of anammox bacteria (e.g., Planctomycetes).

## Assimilatory nitrate reduction, nitrate => ammonia (module M00531, complete in this genome)
1) Nitrate <=> Nitrite. Nitrite + Acceptor + H2O <=> Nitrate + Reduced acceptor (R00798, EC 1.7.99.-). Catalysed by nitrate reductase / nitrite oxidoreductase, alpha subunit: LOC22_00620, LOC22_21640; nitrate reductase / nitrite oxidoreductase, beta subunit: narH (LOC22_00615), narH (LOC22_21645); nitrate reductase gamma subunit: narI (LOC22_00605), narI (LOC22_21655).
2) Nitrite => Ammonia. Ammonia + 3 NAD+ + 2 H2O <=> Nitrite + 3 NADH + 3 H+ (R00787, EC 1.7.1.15, 1.7.1.4). Catalysed by nitrite reductase [NAD(P)H]: nirB (LOC22_00650); nitrite reductase (NADH) large subunit: nirB (LOC22_08905); nitrite reductase (NADH) small subunit: nirD (LOC22_08910). Alternatively: Ammonia + 3 NADP+ + 2 H2O <=> Nitrite + 3 NADPH + 3 H+ (R00789, EC 1.7.1.4). Catalysed by nitrite reductase [NAD(P)H]: nirB.

## Further reactions
- Nitrate => Nitrite. Nitrate + Hydroquinone <=> Nitrite + Quinone + H2O (R09497, EC 1.7.5.1). Catalysed by nitrate reductase / nitrite oxidoreductase, alpha subunit: LOC22_00620, LOC22_21640; nitrate reductase / nitrite oxidoreductase, beta subunit: narH; nitrate reductase gamma subunit: narI.
- Carbamoyl phosphate => Carbamate. ATP + Carbamate <=> ADP + Carbamoyl phosphate (R01395, EC 2.7.2.2). Catalysed by carbamate kinase: LOC22_05535, arcC (LOC22_13400).
- Ammonia => L-Glutamine. ATP + L-Glutamate + Ammonia <=> ADP + Orthophosphate + L-Glutamine (R00253, EC 6.3.1.2). Catalysed by glutamine synthetase: glnA (LOC22_10455).
- L-Glutamate <=> Ammonia. L-Glutamate + NADP+ + H2O <=> 2-Oxoglutarate + Ammonia + NADPH + H+ (R00248, EC 1.4.1.13, 1.4.1.4). Catalysed by glutamate dehydrogenase (NADP+): gdhA (LOC22_19355); glutamate synthase (NADPH) large chain: gltB (LOC22_08210); glutamate synthase (NADPH) small chain: gltD (LOC22_08215).
- L-Glutamine => L-Glutamate. 2 L-Glutamate + NADP+ <=> L-Glutamine + 2-Oxoglutarate + NADPH + H+ (R00114, EC 1.4.1.13). Catalysed by glutamate synthase (NADPH) large chain: gltB; glutamate synthase (NADPH) small chain: gltD.
- CO2 => HCO3-. HCO3- + H+ <=> CO2 + H2O (R10092, EC 4.2.1.1). Catalysed by carbonic anhydrase: can (LOC22_14660), LOC22_19895; carbonic anhydrase: LOC22_08425.
- Hydroxylamine => Ammonia. Ammonia + NAD+ + H2O <=> Hydroxylamine + NADH + H+ (R00143, EC 1.7.99.1). Catalysed by hydroxylamine reductase: hcp (LOC22_18055).

## Other genes on the map
- LOC22_00625: NarK family nitrate\/nitrite MFS transporter [K02575]
- LOC22_21635: NarK family nitrate\/nitrite MFS transporter [K02575]
- LOC22_00665: ABC transporter substrate-binding protein [K15576]
- ntrB (LOC22_00660): nitrate ABC transporter permease [K15577]
- LOC22_00655: ABC transporter ATP-binding protein [K15578; EC 7.3.2.4]

## Modules complete in this genome
- Assimilatory nitrate reduction, nitrate => ammonia (M00531)
- Dissimilatory nitrate reduction, nitrate => ammonia (M00530)
